Tryptophan metabolism in Streptococcus pneumoniae NP112
Subsystem of AGORA2 Streptococcus pneumoniae NP112, a genome-scale metabolic model of Streptococcus pneumoniae NP112, version 2.01. It holds 8 reactions and 10 genes.

reaction | equation | compartment | EC | gene rule | PMID
ANS: anthranilate synthase | chorismate + L-glutamine → anthranilate + L-glutamate + proton + Pyruvate | cytosol | 4.1.3.27 | 760882.3.1705_1.peg | -
ANPRT: anthranilate phosphoribosyltransferase | anthranilate + 5-Phospho-alpha-D-ribose 1-diphosphate → Diphosphate + N-(5-Phospho-D-ribosyl)anthranilate | cytosol | 2.4.2.18 | 760882.3.1703_5.peg | -
PRAI: phosphoribosylanthranilate isomerase | N-(5-Phospho-D-ribosyl)anthranilate ⇌ 1-(2-Carboxyphenylamino)-1-deoxy-D-ribulose 5-phosphate | cytosol | 5.3.1.24 | 760882.3.1701_6.peg | -
IGPS: indole-3-glycerol-phosphate synthase | 1-(2-Carboxyphenylamino)-1-deoxy-D-ribulose 5-phosphate + proton → C-(3-Indolyl)-glycerol 3-phosphate + Carbon dioxide + Water | cytosol | 4.1.1.48 | 760882.3.1702_9.peg | -
TRPS1: tryptophan synthase (indoleglycerol phosphate) | C-(3-Indolyl)-glycerol 3-phosphate + L-serine → Glyceraldehyde 3-phosphate + Water + L-tryptophan | cytosol | 4.2.1.20 | 760882.3.1699_10.peg or 760882.3.1700_11.peg | -
TRPS3r: (1S,2R)-1-C-(indol-3-yl)glycerol 3-phosphate | C-(3-Indolyl)-glycerol 3-phosphate ⇌ Glyceraldehyde 3-phosphate + Indole | cytosol | 4.2.1.20 | SPAR141_RS11260 and SPAR141_RS11265 | -
TRPS2: tryptophan synthase (indole) | Indole + L-serine → Water + L-tryptophan | cytosol | 4.2.1.122, 4.2.1.20 | SPAR141_RS11265 and SPAR141_RS11260 | -
ANS2: anthranilate synthase 2 | chorismate + Ammonium → anthranilate + Water + proton + Pyruvate | cytosol | 4.1.3.27 | SPAR141_RS11290 and SPAR141_RS11285 | -